Alanine and aspartate metabolism in Acinetobacter baumannii strain 470.1765
Subsystem of iCN718 strain model 470.1765, a genome-scale metabolic model of Acinetobacter baumannii strain 470.1765. It holds 8 reactions and 10 genes.

reaction | equation | compartment | EC | gene rule | PMID
ALATRS: Alanyl-tRNA synthetase | L-Alanine + ATP C10H12N5O13P3 + TRNA(Ala) ⇌ L-Alanyl-tRNA(Ala) + AMP C10H12N5O7P + Diphosphate | cytosol | 6.1.1.7 | ABAYE2595 | -
ASPR: Aspartate racemase | D-Aspartate ⇌ L-Aspartate | cytosol | 5.1.1.13 | ABAYE1354 | -
ASPTA: Aspartate transaminase | 2-Oxoglutarate + L-Aspartate ⇌ L-Glutamate + Oxaloacetate | cytosol | 2.6.1.1 | ABAYE0951 | -
ASNTRAT: Aspartyl-tRNA(Asn) amidotransferase | L-Aspartyl-tRNA(Asn) + ATP C10H12N5O13P3 + L-Glutamine + H2O ⇌ ADP C10H12N5O10P2 + L-Asparaginyl-tRNA(Asn) + L-Glutamate + H+ + Phosphate | cytosol | 6.3.5.6 | gatB and ABAYE0698 and ABAYE0699 | -
ASPTRS: Aspartyl-tRNA synthetase | L-Aspartate + ATP C10H12N5O13P3 + TRNA(Asp) → AMP C10H12N5O7P + L-Aspartyl-tRNA(Asp) + Diphosphate | cytosol | 6.1.1.12, 6.1.1.23 | ABAYE0588 | -
ASNS1: Asparagine synthase (glutamine-hydrolysing) | L-Aspartate + ATP C10H12N5O13P3 + L-Glutamine + H2O → AMP C10H12N5O7P + L-Asparagine + L-Glutamate + H+ + Diphosphate | cytosol | 6.3.5.4 | - | -
ASNN: L-asparaginase | L-Asparagine + H2O → L-Aspartate + Ammonium | cytosol | 3.5.1.1, 3.5.1.38, 3.5.5.4 | ABAYE3351 or ABAYE2188 | -
NBAHH_ir: Nalpha-(beta-alanyl)-L-histidine hydrolase IR | L-Carnosine + H2O → Beta-Alanine + L-Histidine | cytosol | - | ABAYE1209 | -